One subsystem of Oscillatoria-nigro-viridis (paromita98/RECONSTRUCTION-OF-GENOME-SCALE-METABOLIC-MODEL), a genome-scale metabolic model of an organism or community that the file does not name: 9 reactions and 2 genes.

reaction | equation | compartment | EC | gene rule | PMID
D-Ribose 1,5-phosphomutase | Ribose 1-phosphate <-> ribose-5-phosphate | cytosol | 5.4.2.2, 2.7.5.1 | - | -
alpha-D-Hexose 1-phosphate 1,6-phosphomutase | alpha-D-Hexose 1-phosphate <-> alpha-D-Hexose 6-phosphate | cytosol | 5.4.2.2, 2.7.5.1 | - | -
1,4-alpha-D-Glucan:orthophosphate alpha-D-glucosyltransferase | Phosphate + Starch -> Glucose-1-phosphate + Amylose | cytosol | 2.4.1.1 | NC_019729_1_1120273_1122351 | -
alpha-D-Glucose 1-phosphate 1,6-phosphomutase | Glucose-1-phosphate <-> D-glucose-6-phosphate | cytosol | 5.4.2.2, 2.7.5.1 | - | -
glycogen phosphorylase | Phosphate + branching glycogen <-> Glucose-1-phosphate + glycogen(n-1)branch | cytosol | 2.4.1.1 | NC_019729_1_1120273_1122351 | -
alpha-D-glucose 1,6-phosphomutase | Glucose-1-phosphate <-> beta-D-Glucose 6-phosphate | cytosol | 5.4.2.2, 2.7.5.1 | - | -
Cyclomaltodextrin dextrin-hydrolase (decyclizing) | H2O + Cyclomaltodextrin <-> Maltodextrin | cytosol | 3.2.1.54, 3.2.1.12, 3.2.1.13 | NC_019729_1_2926745_2928058 | -
D-Ribose 1,5-phosphomutase | Ribose 1-phosphate <-> alpha-D-Ribose 5-phosphate | cytosol | 5.4.2.2, 2.7.5.1 | - | -
R06185 | Phosphate + Dextrin -> Glucose-1-phosphate + Amylose | cytosol | 2.4.1.1 | NC_019729_1_1120273_1122351 | -

Genes: NC_019729_1_1120273_1122351, NC_019729_1_2926745_2928058

Subsystem: starch degradation III